De Novo Triacylglycerol Biosynthesis TG(20:2(11Z,14Z)/20:2(11Z,14Z)/20:3(8Z,11Z,14Z)) (SMP0034679, PW035581)

Organism: Homo sapiens
Category: Metabolic

Summary:
A triglyceride (TG, triacylglycerol, TAG, or triacylglyceride) is an ester derived from glycerol and three fatty acids. Triglycerides are the main constituents of body fat in humans and other animals, as well as vegetable fat. They are also present in the blood to enable the bidirectional transference of adipose fat and blood glucose from the liver, and are a major component of human skin oils. (Wikipedia) De novo biosynthesis of triglycerides is also known as the phosphatidic acid pathway, and it is mainly associated with the liver and adipose tissue. All membrane-localized enzymes are coloured dark green in the image. First, dihydroxyacetone phosphate (or glycerone phosphate) from glycolysis is used by the cytosolic enzyme glycerol-3-phosphate dehydrogenase [NAD(+)] to synthesize sn-glycerol 3-phosphate. Second, the mitochondrial outer membrane enzyme glycerol-3-phosphate acyltransferase esterifies an acyl-group to the sn-1 position of sn-glycerol 3-phosphate to form 1-acyl-sn-glycerol 3-phosphate (lysophosphatidic acid or LPA). The next three steps are localized to the endoplasmic reticulum membrane. The enzyme 1-acyl-sn-glycerol-3-phosphate acyltransferase converts LPA into phosphatidic acid (1,2-diacyl-sn-glycerol 3-phosphate) by esterifying an acyl-group to the sn-2 position of the glycerol backbone. Next, magnesium-dependent phosphatidate phosphatase catalyzes the conversion of phosphatidic acid into diacylglycerol. Last, the enzyme diacylglycerol O-acyltransferase synthesizes triacylglycerol from diacylglycerol and a fatty acyl-CoA.

Proteins:
Glycerol-3-phosphate acyltransferase 1, mitochondrial (GPAM, Q9HCL2); Glycerol-3-phosphate dehydrogenase [NAD(+)], cytoplasmic (GPD1, P21695); 1-acyl-sn-glycerol-3-phosphate acyltransferase alpha (AGPAT1, Q99943); Diacylglycerol O-acyltransferase 1 (DGAT1, O75907); Phosphatidate phosphatase LPIN1 (LPIN1, Q14693)

Metabolites:
Coenzyme A; DG(20:2(11Z,14Z)/20:2(11Z,14Z)/0:0); Dihomo-gamma-Linolenoyl-CoA; Dihydroxyacetone phosphate; Eicosadienoyl-CoA; Glycerol 3-phosphate; Hydrogen Ion; LPA(20:2(11Z,14Z)/0:0); NAD; NADH; PA(20:2(11Z,14Z)/20:2(11Z,14Z)); Phosphate; TG(20:2(11Z,14Z)/20:2(11Z,14Z)/20:3(8Z,11Z,14Z)); Water

Reactions:
1. NADH + Dihydroxyacetone phosphate + Hydrogen Ion => NAD + Glycerol 3-phosphate; catalysed by Glycerol-3-phosphate dehydrogenase [NAD(+)], cytoplasmic (GPD1)
2. Eicosadienoyl-CoA + Glycerol 3-phosphate => Coenzyme A + LPA(20:2(11Z,14Z)/0:0); catalysed by Glycerol-3-phosphate acyltransferase 1, mitochondrial (GPAM)
3. Eicosadienoyl-CoA + LPA(20:2(11Z,14Z)/0:0) => Coenzyme A + PA(20:2(11Z,14Z)/20:2(11Z,14Z)); catalysed by 1-acyl-sn-glycerol-3-phosphate acyltransferase alpha (AGPAT1)
4. Water + PA(20:2(11Z,14Z)/20:2(11Z,14Z)) => DG(20:2(11Z,14Z)/20:2(11Z,14Z)/0:0) + Phosphate; catalysed by Phosphatidate phosphatase LPIN1 (LPIN1)
5. Dihomo-gamma-Linolenoyl-CoA + DG(20:2(11Z,14Z)/20:2(11Z,14Z)/0:0) => Coenzyme A + TG(20:2(11Z,14Z)/20:2(11Z,14Z)/20:3(8Z,11Z,14Z)); catalysed by Diacylglycerol O-acyltransferase 1 (DGAT1)

Linked pathways:
Glycolysis via Dihydroxyacetone phosphate

References:
PMID 18238778, PMID 21873652, PMID 16214399, PMID 8944226, PMID 24549054, PMID 7772607, PMID 14702039, PMID 17974005